synechococcus_standard (Robaina/cgem_galapagos): Lipopolysaccharide Biosynthesis / Recycling
Organism: Synechococcus elongatus PCC 7942 = FACHB-805
4 reactions and 1 gene.
The model file names no subsystems; reactions are grouped by the subsystem or pathway that their identifiers have in BiGG, VMH, KEGG or MetaCyc, so a group may be only a fragment of its pathway.

- D-Arabinose 5-phosphate + H2O + Phosphoenolpyruvate → 3-Deoxy-D-manno-octulosonate 8-phosphate + Orthophosphate in the cytosol. 3-deoxy -D-manno-octulosonic -acid 8-phosphate synthase (EC 2.5.1.55), encoded by None [Synpcc7942_2289].
- H2O + 3-Deoxy-D-manno-octulosonate 8-phosphate → 3-Deoxy-D-manno-2-octulosonate + Orthophosphate in the cytosol. 3-deoxy-manno-octulosonate-8-phosphatase (EC 3.1.3.45), encoded by None [Synpcc7942_2288].
- CTP + 3-Deoxy-D-manno-2-octulosonate → CMP-3-deoxy-D-manno-octulosonate + Diphosphate in the cytosol. 3-deoxy-manno-octulosonate cytidylyltransferase (EC 2.7.7.38), encoded by None [Synpcc7942_2290].
- CMP-3-deoxy-D-manno-octulosonate + Lipid A Disaccharide (cyanobacterial) → CMP + KDO-lipid IV A (Synechococcus elongatus 7942) in the cytosol. 3-deoxy-D-manno-octulosonic acid transferase (EC 2.4.99.12), encoded by None [Synpcc7942_2286] and None [Synpcc7942_2287].